Gut microbiome atlas model msp_1794: Riboflavin metabolism
Organism: Haemophilus paraphrohaemolyticus (metagenomic species pangenome msp_1794)
9 reactions.
The model file names no subsystems; reactions are grouped by the subsystem or pathway that their identifiers have in BiGG, VMH, KEGG or MetaCyc, so a group may be only a fragment of its pathway.

- 2 6-7-Dimethyl-8--1-D-ribityllumazine => Riboflavin + 4--1-D-Ribitylamino-5-aminouracil in the cytosol. 6,7-Dimethyl-8-(1-D-ribityl)lumazine:6,7-dimethyl-8-(1-D-ribityl) (EC 2.5.1.9), no gene assigned.
- ATP + Riboflavin => ADP + FMN in the cytosol. ATP:riboflavin 5'-phosphotransferase (EC 2.7.1.26), no gene assigned.
- ATP + FMN => PPi + FAD in the cytosol. ATP:FMN adenylyltransferase (EC 2.7.7.2), no gene assigned.
- H2O + FMN => Phosphate + H+ + Riboflavin in the cytosol. Riboflavin-5-phosphate phosphohydrolase (acid optimum) (EC 3.1.3.2), no gene assigned.
- 3 H2O + GTP => PPi + Formate + H+ + 2,5-Diamino-6-(5'-phosphoribosylamino)-4-pyrimidineone in the cytosol. GTP 7,8-8,9-dihydrolase (pyrophosphate-forming) (EC 3.5.4.25), no gene assigned.
- H2O + H+ + 2,5-Diamino-6-(5'-phosphoribosylamino)-4-pyrimidineone => NH3 + 5-Amino-6--5-phosphoribosylaminouracil in the cytosol. 2,5-Diamino-6-hydroxy-4-(5-phosphoribosylamino)-pyrimidine (EC 3.5.4.26), no gene assigned.
- NADPH + H+ + 5-Amino-6--5-phosphoribosylaminouracil => NADP + 5-Amino-6--5-phosphoribitylaminouracil in the cytosol. 5-amino-6-(5-phosphoribitylamino)uracil:NADP+ 1'-oxidoreductase (EC 1.1.1.193), no gene assigned.
- H2O + 5-Amino-6--5-phosphoribitylaminouracil => Phosphate + H+ + 4--1-D-Ribitylamino-5-aminouracil in the cytosol. pyrimidine phosphatase (EC 3.1.3.-), no gene assigned.
- D-Ribulose5-phosphate => Formate + H+ + 3-4-dihydroxy-2-butanone4-phosphate in the cytosol. 3,4-Dihydroxy-2-butanone 4-phosphate synthase (EC 4.1.99.12), no gene assigned.